Phenylobacterium-zucineum (paromita98/RECONSTRUCTION-OF-GENOME-SCALE-METABOLIC-MODEL): peptidoglycan maturation (meso-diaminopimelate containing)
Organism: Phenylobacterium zucineum
5 reactions and 2 genes.

1. murein D,D-carboxypeptidase (murein5p5p) (periplasm) (rxn08892_c0), EC 3.4.16.4
   H2O + two linked disacharide pentapeptide murein units (uncrosslinked, middle of chain) ⇌ D-Alanine + two linked disacharide pentapeptide and tetrapeptide murein units (uncrosslinked, middle of chain)  (cytosol)
   Genes: NC_011144_1_2062344_2060263 or NC_011144_1_2586626_2584827

2. murein D,D-carboxypeptidase (murein5px4p) (periplasm) (rxn08890_c0), EC 3.4.16.4
   D-Alanine + two disacharide linked murein units, tetrapeptide corsslinked tetrapeptide (A2pm->D-ala) (middle of chain) → H2O + two disacharide linked murein units, pentapeptide crosslinked tetrapeptide (A2pm->D-ala) (middle of chain)  (cytosol)
   Genes: NC_011144_1_2062344_2060263 or NC_011144_1_2586626_2584827

3. murein D,D-carboxypeptidase (murein5px4px4p) (periplasm) (rxn08891_c0), EC 3.4.16.4
   D-Alanine + three disacharide linked murein units (tetrapeptide crosslinked tetrapeptide (A2pm->D-ala) & tetrapeptide corsslinked tetrapeptide (A2pm->D-ala)) (middle of chain) → H2O + three disacharide linked murein units (pentapeptide crosslinked tetrapeptide (A2pm->D-ala) tetrapeptide corsslinked tetrapeptide (A2pm->D-ala)) (middle of chain)  (cytosol)
   Genes: NC_011144_1_2062344_2060263 or NC_011144_1_2586626_2584827

4. murein D,D-carboxypeptidase (murein5p4p) (periplasm) (rxn08893_c0), EC 3.4.16.4
   H2O + two linked disacharide pentapeptide and tetrapeptide murein units (uncrosslinked, middle of chain) ⇌ D-Alanine + two linked disacharide tetrapeptide murein units (uncrosslinked, middle of chain)  (cytosol)
   Genes: NC_011144_1_2062344_2060263 or NC_011144_1_2586626_2584827

5. murein D,D-carboxypeptidase (murein5p3p) (periplasm) (rxn08894_c0), EC 3.4.16.4
   H2O + two linked disacharide pentapeptide and tripeptide murein units (uncrosslinked, middle of chain) ⇌ D-Alanine + two linked disacharide tetrapeptide and tripeptide murein units (uncrosslinked, middle of chain)  (cytosol)
   Genes: NC_011144_1_2062344_2060263 or NC_011144_1_2586626_2584827

Genes: NC_011144_1_2062344_2060263, NC_011144_1_2586626_2584827